One subsystem of E. coli iJR904 (bioasp/meneco-pp), a genome-scale metabolic model of an organism or community that the file does not name: 11 reactions.
The model file names no subsystems; reactions are grouped by the subsystem or pathway that their identifiers have in BiGG, VMH, KEGG or MetaCyc, so a group may be only a fragment of its pathway.

reaction | equation | compartment | EC | gene rule | PMID
Diaminopimelate epimerase | 26dap-LL ⇌ Meso-2,6-Diaminoheptanedioate | cytosol | 5.1.1.7 | - | -
Diaminopimelate decarboxylase | Meso-2,6-Diaminoheptanedioate + H+ → CO2 + lys-L | cytosol | 4.1.1.20 | - | -
Lysine decarboxylase | H+ + lys-L → CO2 + 1,5-Diaminopentane | cytosol | 4.1.1.18 | - | -
Homoserine dehydrogenase (NADPH) | hom-L + NADP+ ⇌ H+ + NADPH + L-Aspartate 4-semialdehyde | cytosol | 1.1.1.3 | - | -
Aspartate-semialdehyde dehydrogenase | L-Aspartate 4-semialdehyde + NADP+ + Phosphate ⇌ H+ + NADPH + 4-Phospho-L-aspartate | cytosol | 1.2.1.11 | - | -
Dihydrodipicolinate synthase | L-Aspartate 4-semialdehyde + Pyruvate → 2,3-Dihydrodipicolinate + H+ + 2 H2O | cytosol | - | - | -
Dihydrodipicolinate reductase (NADPH) | 2,3-Dihydrodipicolinate + H+ + NADPH → NADP+ + 2,3,4,5-Tetrahydrodipicolinate | cytosol | 1.3.1.26 | - | -
Tetrahydrodipicolinate succinylase | H2O + Succinyl-CoA + 2,3,4,5-Tetrahydrodipicolinate → N-Succinyl-2-L-amino-6-oxoheptanedioate + CoA | cytosol | 2.3.1.117 | - | -
Succinyldiaminopimelate transaminase | 2-Oxoglutarate + N-Succinyl-LL-2,6-diaminoheptanedioate ⇌ glu-L + N-Succinyl-2-L-amino-6-oxoheptanedioate | cytosol | 2.6.1.17 | - | -
Homoserine kinase | ATP C10H12N5O13P3 + hom-L → ADP C10H12N5O10P2 + H+ + O-Phospho-L-homoserine | cytosol | 2.7.1.39 | - | -
Threonine synthase | H2O + O-Phospho-L-homoserine → thr-L + Phosphate | cytosol | 4.2.3.1 | - | -

Subsystem: Threonine and Lysine Metabolism